A KEGG organism pathway
Organism: Komagataeibacter medellinensis (Prokaryotes > Bacteria > Alphaproteobacteria > Komagataeibacter) (part 6 of 6)
Derived from the reference map by orthology, which does not show that the pathway is active here.

## Further reactions
- S-(Hydroxymethyl)glutathione <=> S-Formylglutathione. S-(Hydroxymethyl)glutathione + NAD+ <=> S-Formylglutathione + NADH + H+ (R06983, EC 1.1.1.284). Catalysed by S-(hydroxymethyl)glutathione dehydrogenase / alcohol dehydrogenase: GLX_06680.
- S-Formylglutathione <=> Formate. S-Formylglutathione + H2O <=> Formate + Glutathione (R00527, EC 3.1.2.12). Catalysed by S-formylglutathione hydrolase: GLX_06670.
- Molybdoenzyme molybdenum cofactor <=> Guanylyl molybdenum cofactor. Molybdoenzyme molybdenum cofactor + GTP <=> Guanylyl molybdenum cofactor + Diphosphate (R11581, EC 2.7.7.77). Catalysed by molybdenum cofactor guanylyltransferase: mobA (GLX_01340).
- Molybdoenzyme molybdenum cofactor <=> Cytidylyl molybdenum cofactor. Molybdoenzyme molybdenum cofactor + CTP <=> Cytidylyl molybdenum cofactor + Diphosphate (R11582, EC 2.7.7.76). Catalysed by molybdenum cofactor cytidylyltransferase: GLX_22220.
- Dopamine <=> 3,4-Dihydroxyphenylacetaldehyde. Dopamine + H2O + Oxygen <=> 3,4-Dihydroxyphenylacetaldehyde + Ammonia + Hydrogen peroxide (R04300, EC 1.4.3.4). Catalysed by monoamine oxidase: GLX_01410.
- 3-Methoxytyramine <=> 3-Methoxy-4-hydroxyphenylacetaldehyde. 3-Methoxytyramine + H2O + Oxygen <=> 3-Methoxy-4-hydroxyphenylacetaldehyde + Hydrogen peroxide + Ammonia (R04890, EC 1.4.3.4). Catalysed by monoamine oxidase: GLX_01410.
- Propanoate <=> Propanoyl-CoA. ATP + Propanoate + CoA <=> AMP + Diphosphate + Propanoyl-CoA (R00925, EC 6.2.1.1, 6.2.1.17). Catalysed by acetyl-CoA synthetase: GLX_01120; propionyl-CoA synthetase: GLX_30030.
- Propanoate <=> Propanoyl phosphate. ATP + Propanoate <=> ADP + Propanoyl phosphate (R01353, EC 2.7.2.1). Catalysed by acetate kinase: GLX_17320.
- myo-Inositol 4-phosphate <=> myo-Inositol. myo-Inositol 4-phosphate + H2O <=> myo-Inositol + Orthophosphate (R01186, EC 3.1.3.25). Catalysed by myo-inositol-1(or 4)-monophosphatase: GLX_00450, GLX_20890.
- 4-Aminobutyraldehyde <=> 4-Aminobutanoate. 4-Aminobutyraldehyde + NADP+ + H2O <=> 4-Aminobutanoate + NADPH + H+ (R01986, EC 1.2.1.3). Catalysed by aldehyde dehydrogenase (NAD+): GLX_00700.
- 4-Aminobutyraldehyde <=> 4-Aminobutanoate. 4-Aminobutyraldehyde + NAD+ + H2O <=> 4-Aminobutanoate + NADH + H+ (R02549, EC 1.2.1.3). Catalysed by aldehyde dehydrogenase (NAD+): GLX_00700.
- L-Noradrenaline <=> 3,4-Dihydroxymandelaldehyde. L-Noradrenaline + H2O + Oxygen <=> 3,4-Dihydroxymandelaldehyde + Ammonia + Hydrogen peroxide (R02532, EC 1.4.3.4). Catalysed by monoamine oxidase: GLX_01410.
- 3,4-Dihydroxymandelaldehyde <=> L-Adrenaline. L-Adrenaline + H2O + Oxygen <=> 3,4-Dihydroxymandelaldehyde + Methylamine + Hydrogen peroxide (R02919, EC 1.4.3.4). Catalysed by monoamine oxidase: GLX_01410.
- L-Metanephrine <=> 3-Methoxy-4-hydroxyphenylglycolaldehyde. L-Metanephrine + H2O + Oxygen <=> 3-Methoxy-4-hydroxyphenylglycolaldehyde + Hydrogen peroxide + Methylamine (R04894, EC 1.4.3.4). Catalysed by monoamine oxidase: GLX_01410.
- 3,4-Dihydroxymandelaldehyde <=> 3,4-Dihydroxyphenylethyleneglycol. 3,4-Dihydroxyphenylethyleneglycol + NAD+ <=> 3,4-Dihydroxymandelaldehyde + NADH + H+ (R04880, EC 1.1.1.1). Catalysed by S-(hydroxymethyl)glutathione dehydrogenase / alcohol dehydrogenase: GLX_06680; alcohol dehydrogenase, propanol-preferring: GLX_07290, GLX_21790.
- L-Normetanephrine <=> 3-Methoxy-4-hydroxyphenylglycolaldehyde. L-Normetanephrine + H2O + Oxygen <=> 3-Methoxy-4-hydroxyphenylglycolaldehyde + Ammonia + Hydrogen peroxide (R04893, EC 1.4.3.4). Catalysed by monoamine oxidase: GLX_01410.
- Creatinine <=> Creatine. Creatinine + H2O <=> Creatine (R01884, EC 3.5.2.10). Catalysed by creatinine amidohydrolase: GLX_03150.
- 3'-Phosphoadenylyl sulfate <=> Adenylyl sulfate. 3'-Phosphoadenylyl sulfate + H2O <=> Adenylyl sulfate + Orthophosphate (R00508, EC 3.1.3.7). Catalysed by 3'(2'), 5'-bisphosphate nucleotidase: GLX_09830.
- sn-Glycerol 3-phosphate <=> Glycerone phosphate. sn-Glycerol 3-phosphate + NAD+ <=> Glycerone phosphate + NADH + H+ (R00842, EC 1.1.1.94). Catalysed by glycerol-3-phosphate dehydrogenase (NAD(P)+): GLX_26340.
- sn-Glycerol 3-phosphate <=> Glycerone phosphate. sn-Glycerol 3-phosphate + NADP+ <=> Glycerone phosphate + NADPH + H+ (R00844, EC 1.1.1.94). Catalysed by glycerol-3-phosphate dehydrogenase (NAD(P)+): GLX_26340.
- sn-Glycerol 3-phosphate <=> Glycerol. ATP + Glycerol <=> ADP + sn-Glycerol 3-phosphate (R00847, EC 2.7.1.30). Catalysed by glycerol kinase: GLX_02110, GLX_02860.
- sn-Glycerol 3-phosphate <=> Glycerone phosphate. sn-Glycerol 3-phosphate + FAD <=> Glycerone phosphate + FADH2 (R00848, EC 1.1.5.3). Catalysed by glycerol-3-phosphate dehydrogenase: GLX_02850.
- sn-Glycerol 3-phosphate <=> 1-Acyl-sn-glycerol 3-phosphate. Acyl phosphate + sn-Glycerol 3-phosphate <=> 1-Acyl-sn-glycerol 3-phosphate + Orthophosphate (R12241, EC 2.3.1.275). Catalysed by acyl phosphate:glycerol-3-phosphate acyltransferase: GLX_12480.
- N-Acetyl-D-glucosamine 6-phosphate <=> D-Glucosamine 6-phosphate. N-Acetyl-D-glucosamine 6-phosphate + H2O <=> D-Glucosamine 6-phosphate + Acetate (R02059, EC 3.5.1.25). Catalysed by N-acetylglucosamine-6-phosphate deacetylase: GLX_04220.
- 3-(Methylthio)propanoate <=> 1,2-Dihydroxy-5-(methylthio)pent-1-en-3-one. 1,2-Dihydroxy-5-(methylthio)pent-1-en-3-one + Oxygen <=> 3-(Methylthio)propanoate + Formate + CO (R07363, EC 1.13.11.53). Catalysed by 1,2-dihydroxy-3-keto-5-methylthiopentene dioxygenase: GLX_12670.
- 1-Aminocyclopropane-1-carboxylate <=> 2-Oxobutanoate. 1-Aminocyclopropane-1-carboxylate + H2O <=> 2-Oxobutanoate + Ammonia (R00997, EC 3.5.99.7). Catalysed by 1-aminocyclopropane-1-carboxylate deaminase: GLX_00860.
- CDP-diacylglycerol <=> Phosphatidylglycerophosphate. CDP-diacylglycerol + sn-Glycerol 3-phosphate <=> CMP + Phosphatidylglycerophosphate (R01801, EC 2.7.8.5). Catalysed by CDP-diacylglycerol---glycerol-3-phosphate 3-phosphatidyltransferase: GLX_06950.
- Phosphatidylglycerophosphate <=> Phosphatidylglycerol. Phosphatidylglycerophosphate + H2O <=> Phosphatidylglycerol + Orthophosphate (R02029, EC 3.1.3.27). Catalysed by phosphatidylglycerophosphatase A: GLX_07480.
- D-Glucose 6-phosphate <=> D-Glucose. ATP + D-Glucose <=> ADP + D-Glucose 6-phosphate (R00299, EC 2.7.1.2). Catalysed by glucokinase: GLX_27370.
- D-Glucose 6-phosphate <=> D-Fructose 6-phosphate (R00771, EC 5.3.1.9). Catalysed by transaldolase / glucose-6-phosphate isomerase: GLX_20710.
- Glutathione <=> Cys-Gly. Glutathione + H2O <=> Cys-Gly + L-Glutamate (R00494, EC 3.4.19.13). Catalysed by gamma-glutamyltranspeptidase / glutathione hydrolase: GLX_11170, GLX_24690.
- Cys-Gly <=> Glycine + L-Cysteine. Cys-Gly + H2O <=> L-Cysteine + Glycine (R00899, EC 3.4.11.1). Catalysed by leucyl aminopeptidase: GLX_09820, GLX_26710.
- Glutathione <=> (5-L-Glutamyl)-L-amino acid. Glutathione + L-Amino acid <=> Cys-Gly + (5-L-Glutamyl)-L-amino acid (R01262, EC 2.3.2.2). Catalysed by gamma-glutamyltranspeptidase / glutathione hydrolase: GLX_11170, GLX_24690.
- Glutathione <=> R-S-Glutathione. RX + Glutathione <=> Halide + R-S-Glutathione (R03522, EC 2.5.1.18). Catalysed by glutathione S-transferase: GLX_11670, GLX_14290, GLX_22580, GLX_23500, GLX_24060, GLX_24800.
- R-S-Glutathione <=> R-S-Cysteinylglycine. R-S-Glutathione + H2O <=> R-S-Cysteinylglycine + L-Glutamate (R03916, EC 2.3.2.2). Catalysed by gamma-glutamyltranspeptidase / glutathione hydrolase: GLX_11170, GLX_24690.
- R-S-Cysteinylglycine <=> S-Substituted L-cysteine. R-S-Cysteinylglycine + H2O <=> S-Substituted L-cysteine + Glycine (R04951, EC 3.4.11.1). Catalysed by leucyl aminopeptidase: GLX_09820, GLX_26710.
- Glutathione disulfide <=> Glutathione. 2 Glutathione + NADP+ <=> Glutathione disulfide + NADPH + H+ (R00115, EC 1.8.1.7). Catalysed by glutathione reductase (NADPH): GLX_25330.
- Glutathione disulfide <=> Glutathione. Hydrogen peroxide + 2 Glutathione <=> Glutathione disulfide + 2 H2O (R00274, EC 1.11.1.9). Catalysed by glutathione peroxidase: GLX_26330.
- Nitroalkane <=> Nitrite. Ethylnitronate + Oxygen + Reduced FMN <=> Acetaldehyde + Nitrite + FMN + H2O (R00025, EC 1.13.12.16). Catalysed by nitronate monooxygenase: GLX_04900.
- Peptide <=> L-Proline. Peptide + H2O <=> L-Proline + Peptide (R00135, EC 3.4.11.5). Catalysed by proline iminopeptidase: GLX_24170.
- 4-Hydroxy-2-oxoglutarate <=> Glyoxylate. 4-Hydroxy-2-oxoglutarate <=> Pyruvate + Glyoxylate (R00470, EC 4.1.3.42). Catalysed by 2-dehydro-3-deoxyphosphogluconate aldolase / (4S)-4-hydroxy-2-oxoglutarate aldolase: GLX_24400.
- L-Asparagine <=> L-Aspartate. L-Asparagine + H2O <=> L-Aspartate + Ammonia (R00485, EC 3.5.1.1). Catalysed by L-asparaginase: GLX_11450.
- Nitrile <=> Ammonia. Nitrile + 2 H2O <=> Carboxylate + Ammonia (R00540, EC 3.5.5.1). Catalysed by nitrilase: GLX_30100.
- ITP <=> IMP. ITP + H2O <=> IMP + Diphosphate (R00720, EC 3.6.1.66). Catalysed by XTP/dITP diphosphohydrolase: GLX_19490; nucleoside triphosphate diphosphatase: mazG.
- ITP <=> IDP. ATP + IDP <=> ADP + ITP (R00722, EC 2.7.4.6). Catalysed by nucleoside-diphosphate kinase: GLX_26820.
- Ethanol <=> Acetaldehyde. Ethanol + NADP+ <=> Acetaldehyde + NADPH + H+ (R00746, EC 1.1.1.2). Catalysed by alcohol dehydrogenase (NADP+): GLX_03680.
- Ethanol <=> Acetaldehyde. Ethanol + NAD+ <=> Acetaldehyde + NADH + H+ (R00754, EC 1.1.1.1). Catalysed by S-(hydroxymethyl)glutathione dehydrogenase / alcohol dehydrogenase: GLX_06680; alcohol dehydrogenase, propanol-preferring: GLX_07290, GLX_21790.
- 2-(alpha-Hydroxyethyl)thiamine diphosphate <=> Acetaldehyde. Acetaldehyde + Thiamin diphosphate <=> 2-(alpha-Hydroxyethyl)thiamine diphosphate (R00755, EC 4.1.1.1). Catalysed by pyruvate decarboxylase: GLX_13670.
- Mannitol <=> D-Fructose. Mannitol + NAD+ <=> D-Fructose + NADH + H+ (R00868, EC 1.1.1.67). Catalysed by mannitol 2-dehydrogenase: GLX_05980.
- Dolichyl phosphate D-mannose <=> GDP-mannose + Dolichyl phosphate. GDP-mannose + Dolichyl phosphate <=> GDP + Dolichyl phosphate D-mannose (R01009, EC 2.4.1.83). Catalysed by dolichol-phosphate mannosyltransferase: GLX_19080.
- D-Ribose <=> D-Ribose 5-phosphate. ATP + D-Ribose <=> ADP + D-Ribose 5-phosphate (R01051, EC 2.7.1.15). Catalysed by ribokinase: GLX_16000.
- Acyl-[acyl-carrier protein] <=> trans-2,3-Dehydroacyl-[acyl-carrier protein]. Acyl-[acyl-carrier protein] + NADP+ <=> trans-2,3-Dehydroacyl-[acyl-carrier protein] + NADPH + H+ (R01404, EC 1.3.1.10). Catalysed by enoyl-[acyl-carrier protein] reductase I: GLX_06170.
- D-Xylonolactone <=> D-Xylonate. D-Xylonolactone + H2O <=> D-Xylonate (R02427, EC 3.1.1.110). Catalysed by xylono-1,5-lactonase: GLX_25580.
- Cob(I)alamin <=> Cobamide coenzyme. ATP + Cob(I)alamin <=> Triphosphate + Cobamide coenzyme (R01492, EC 2.5.1.17). Catalysed by cob(I)alamin adenosyltransferase: GLX_09420; cob(I)alamin adenosyltransferase: GLX_11360.
- Pyridoxal <=> Pyridoxine. Pyridoxine + NADP+ <=> Pyridoxal + NADPH + H+ (R01708, EC 1.1.1.65). Catalysed by pyridoxine 4-dehydrogenase: GLX_19520.
- Pyridoxal <=> Pyridoxamine. Pyridoxamine + H2O + Oxygen <=> Pyridoxal + Ammonia + Hydrogen peroxide (R01710, EC 1.4.3.5). Catalysed by pyridoxamine 5'-phosphate oxidase: GLX_06180.
- Pyridoxal <=> Pyridoxine. Pyridoxine + Oxygen <=> Pyridoxal + Hydrogen peroxide (R01711, EC 1.4.3.5). Catalysed by pyridoxamine 5'-phosphate oxidase: GLX_06180.
- (R)-S-Lactoylglutathione <=> (R)-Lactate. (R)-S-Lactoylglutathione + H2O <=> Glutathione + (R)-Lactate (R01736, EC 3.1.2.6). Catalysed by hydroxyacylglutathione hydrolase: GLX_09700, GLX_22250.
- 2-Keto-D-gluconic acid <=> D-Gluconic acid. D-Gluconic acid + NADP+ <=> 2-Keto-D-gluconic acid + NADPH + H+ (R01739, EC 1.1.1.215). Catalysed by 2-ketogluconate reductase: GLX_01160.
- 2-Keto-D-gluconic acid <=> D-Gluconic acid. D-Gluconic acid + FAD <=> 2-Keto-D-gluconic acid + FADH2 (R01741, EC 1.1.99.3). Catalysed by gluconate 2-dehydrogenase alpha chain: GLX_11310; gluconate 2-dehydrogenase gamma chain: GLX_11320; gluconate 2-dehydrogenase (acceptor) , cytochrome c subunit: GLX_11300.
- O-Acetyl-L-homoserine <=> L-Homoserine. Acetyl-CoA + L-Homoserine <=> CoA + O-Acetyl-L-homoserine (R01776, EC 2.3.1.31). Catalysed by homoserine O-acetyltransferase/O-succinyltransferase: GLX_08580.
- ADP-ribose <=> alpha-D-Ribose 1-phosphate. ADP-ribose + H2O <=> alpha-D-Ribose 1-phosphate + AMP (R01885, EC 3.6.1.21). Catalysed by ADP-sugar diphosphatase: GLX_04130.
- Imidazole-4-acetaldehyde <=> Imidazole-4-acetate. Imidazole-4-acetaldehyde + NAD+ + H2O <=> Imidazole-4-acetate + NADH + H+ (R04065, EC 1.2.1.3). Catalysed by aldehyde dehydrogenase (NAD+): GLX_00700.
- N-Methylhistamine <=> Methylimidazole acetaldehyde. N-Methylhistamine + H2O + Oxygen <=> Methylimidazole acetaldehyde + Ammonia + Hydrogen peroxide (R04674, EC 1.4.3.4). Catalysed by monoamine oxidase: GLX_01410.
- (S)-Lactaldehyde <=> (S)-Lactate. (S)-Lactaldehyde + NAD+ + H2O <=> (S)-Lactate + NADH + H+ (R01446, EC 1.2.1.22). Catalysed by lactaldehyde dehydrogenase / glycolaldehyde dehydrogenase: GLX_24740.
- Nicotinamide D-ribonucleotide <=> NAD+. NAD+ + H2O <=> AMP + Nicotinamide D-ribonucleotide (R00103, EC 3.6.1.9). Catalysed by nucleoside triphosphate diphosphatase: mazG.
- Nicotinamide D-ribonucleotide <=> NAD+. ATP + Nicotinamide D-ribonucleotide <=> Diphosphate + NAD+ (R00137, EC 2.7.7.18). Catalysed by nicotinate-nucleotide adenylyltransferase: GLX_22170.
- Nicotinamide D-ribonucleotide <=> Nicotinate D-ribonucleotide. Nicotinamide D-ribonucleotide + H2O <=> Nicotinate D-ribonucleotide + Ammonia (R02322, EC 3.5.1.42). Catalysed by nicotinamide-nucleotide amidase: GLX_07490.
- 2-Dehydro-3-deoxy-L-rhamnonate <=> 2,4-Diketo-3-deoxy-L-fuconate. 2-Dehydro-3-deoxy-L-rhamnonate + NAD+ <=> 2,4-Diketo-3-deoxy-L-fuconate + NADH + H+ (R11339, EC 1.1.1.401). Catalysed by 2-dehydro-3-deoxy-L-rhamnonate dehydrogenase (NAD+): GLX_03410.
- Deoxycytidine <=> Deoxyuridine. Deoxycytidine + H2O <=> Deoxyuridine + Ammonia (R02485, EC 3.5.4.5). Catalysed by cytidine deaminase: GLX_00150.
- (R)-Lactaldehyde <=> Methylglyoxal. (R)-Lactaldehyde + NAD+ <=> Methylglyoxal + NADH + H+ (R02527, EC 1.1.1.79). Catalysed by glyoxylate/hydroxypyruvate reductase: GLX_14540.
- (R)-S-Lactoylglutathione <=> Methylglyoxal. (R)-S-Lactoylglutathione <=> Glutathione + Methylglyoxal (R02530, EC 4.4.1.5). Catalysed by lactoylglutathione lyase: GLX_24590, GLX_25890.
- beta-D-Fructose 6-phosphate <=> alpha-D-Glucose 6-phosphate. alpha-D-Glucose 6-phosphate <=> beta-D-Fructose 6-phosphate (R02740, EC 5.3.1.9). Catalysed by transaldolase / glucose-6-phosphate isomerase: GLX_20710.
- 2-Deoxy-D-ribose 5-phosphate <=> Deoxyribose. 2-Deoxy-D-ribose 5-phosphate + ADP <=> Deoxyribose + ATP (R02750, EC 2.7.1.15). Catalysed by ribokinase: GLX_16000.
- 3-Oxoacyl-[acyl-carrier protein] <=> (3R)-3-Hydroxyacyl-[acyl-carrier protein]. (3R)-3-Hydroxyacyl-[acyl-carrier protein] + NADP+ <=> 3-Oxoacyl-[acyl-carrier protein] + NADPH + H+ (R02767, EC 1.1.1.100). Catalysed by 3-oxoacyl-[acyl-carrier protein] reductase: GLX_00400, GLX_06520.
- (3R)-3-Hydroxyacyl-[acyl-carrier protein] <=> trans-2,3-Dehydroacyl-[acyl-carrier protein]. (3R)-3-Hydroxyacyl-[acyl-carrier protein] <=> trans-2,3-Dehydroacyl-[acyl-carrier protein] + H2O (R10208, EC 4.2.1.59). Catalysed by 3-hydroxyacyl-[acyl-carrier-protein] dehydratase: GLX_25860.
- UDP-N-acetylmuramoyl-L-alanine <=> UDP-N-acetylmuramoyl-L-alanyl-D-glutamate. ATP + UDP-N-acetylmuramoyl-L-alanine + D-Glutamate <=> ADP + Orthophosphate + UDP-N-acetylmuramoyl-L-alanyl-D-glutamate (R02783, EC 6.3.2.9). Catalysed by UDP-N-acetylmuramoylalanine--D-glutamate ligase: GLX_08210.
- UDP-N-acetylmuramoyl-L-alanyl-gamma-D-glutamyl-L-lysine <=> UDPMurNAc(oyl-L-Ala-D-gamma-Glu-L-Lys-D-Ala-D-Ala). ATP + UDP-N-acetylmuramoyl-L-alanyl-gamma-D-glutamyl-L-lysine + D-Alanyl-D-alanine <=> ADP + Orthophosphate + UDPMurNAc(oyl-L-Ala-D-gamma-Glu-L-Lys-D-Ala-D-Ala) (R04573, EC 6.3.2.10). Catalysed by UDP-N-acetylmuramoyl-tripeptide--D-alanyl-D-alanine ligase: GLX_08190.
- UDPMurNAc(oyl-L-Ala-D-gamma-Glu-L-Lys-D-Ala-D-Ala) <=> MurAc(oyl-L-Ala-D-gamma-Glu-L-Lys-D-Ala-D-Ala)-diphospho-undecaprenol. UDPMurNAc(oyl-L-Ala-D-gamma-Glu-L-Lys-D-Ala-D-Ala) + di-trans,poly-cis-Undecaprenyl phosphate <=> UMP + MurAc(oyl-L-Ala-D-gamma-Glu-L-Lys-D-Ala-D-Ala)-diphospho-undecaprenol (R05629, EC 2.7.8.13). Catalysed by phospho-N-acetylmuramoyl-pentapeptide-transferase: GLX_08200.
- MurAc(oyl-L-Ala-D-gamma-Glu-L-Lys-D-Ala-D-Ala)-diphospho-undecaprenol <=> Undecaprenyl-diphospho-N-acetylmuramoyl-(N-acetylglucosamine)-L-alanyl-gamma-D-glutamyl-L-lysyl-D-alanyl-D-alanine. MurAc(oyl-L-Ala-D-gamma-Glu-L-Lys-D-Ala-D-Ala)-diphospho-undecaprenol + UDP-N-acetyl-alpha-D-glucosamine <=> Undecaprenyl-diphospho-N-acetylmuramoyl-(N-acetylglucosamine)-L-alanyl-gamma-D-glutamyl-L-lysyl-D-alanyl-D-alanine + UDP (R05662, EC 2.4.1.227). Catalysed by UDP-N-acetylglucosamine--N-acetylmuramyl-(pentapeptide) pyrophosphoryl-undecaprenol N-acetylglucosamine transferase: GLX_08230.
- XTP <=> Xanthosine 5'-phosphate. XTP + H2O <=> Xanthosine 5'-phosphate + Diphosphate (R02720, EC 3.6.1.66). Catalysed by XTP/dITP diphosphohydrolase: GLX_19490.
- 5-Hydroxyindoleacetaldehyde <=> Serotonin. Serotonin + H2O + Oxygen <=> 5-Hydroxyindoleacetaldehyde + Ammonia + Hydrogen peroxide (R02908, EC 1.4.3.4). Catalysed by monoamine oxidase: GLX_01410.
- D-Sorbitol <=> L-Sorbose. D-Sorbitol + FAD <=> FADH2 + L-Sorbose (R02925, EC 1.1.99.21). Catalysed by D-sorbitol/glycerol dehydrogenase (acceptor) large subunit: GLX_04310.
- Pantetheine <=> Pantetheine 4'-phosphate. ATP + Pantetheine <=> ADP + Pantetheine 4'-phosphate (R02971, EC 2.7.1.33). Catalysed by type I pantothenate kinase: GLX_24730.
- UDP-N-acetylmuramoyl-L-alanine <=> UDP-N-acetylmuramate. ATP + UDP-N-acetylmuramate + L-Alanine <=> ADP + Orthophosphate + UDP-N-acetylmuramoyl-L-alanine (R03193, EC 6.3.2.8). Catalysed by UDP-N-acetylmuramate--alanine ligase: GLX_08240.
- 4-Trimethylammoniobutanal <=> 4-Trimethylammoniobutanoate. 4-Trimethylammoniobutanal + NAD+ + H2O <=> 4-Trimethylammoniobutanoate + NADH + H+ (R03283, EC 1.2.1.3). Catalysed by aldehyde dehydrogenase (NAD+): GLX_00700.
- 2-Carboxy-2,5-dihydro-5-oxofuran-2-acetate <=> 2-Oxo-2,3-dihydrofuran-5-acetate. 2-Carboxy-2,5-dihydro-5-oxofuran-2-acetate <=> 2-Oxo-2,3-dihydrofuran-5-acetate + CO2 (R03470, EC 4.1.1.44). Catalysed by 4-carboxymuconolactone decarboxylase: GLX_00690.
- 2',3'-Cyclic AMP <=> 3'-AMP. 2',3'-Cyclic AMP + H2O <=> 3'-AMP (R03537, EC 3.1.4.16). Catalysed by 2',3'-cyclic-nucleotide 2'-phosphodiesterase: GLX_20980.
- 2',3'-Cyclic UMP <=> 3'-UMP. 2',3'-Cyclic UMP + H2O <=> 3'-UMP (R03538, EC 3.1.4.16). Catalysed by 2',3'-cyclic-nucleotide 2'-phosphodiesterase: GLX_20980.
- Carbamate <=> Carbamoyl phosphate. ATP + Carbamate <=> ADP + Carbamoyl phosphate (R01395, EC 6.3.5.5). Catalysed by carbamoyl-phosphate synthase large subunit: GLX_10010; carbamoyl-phosphate synthase small subunit: GLX_10000.
- L-Selenocysteine <=> L-Alanine + Hydrogen selenide. L-Selenocysteine + Reduced acceptor <=> Hydrogen selenide + L-Alanine + Acceptor (R03599, EC 4.4.1.16). Catalysed by cysteine desulfurase / selenocysteine lyase: GLX_08900.
- Aminoacetone <=> Methylglyoxal. Aminoacetone + H2O + Oxygen <=> Methylglyoxal + Ammonia + Hydrogen peroxide (R02529, EC 1.4.3.4). Catalysed by monoamine oxidase: GLX_01410.
- Phylloquinone <=> Phylloquinol. Phylloquinone + NADH + H+ <=> Phylloquinol + NAD+ (R03816, EC 1.6.5.2). Catalysed by NAD(P)H dehydrogenase (quinone): GLX_23460; NAD(P)H dehydrogenase (quinone): GLX_03640, GLX_23220.
- Glutaminyl-tRNA <=> L-Glutamyl-tRNA(Gln). Glutaminyl-tRNA + L-Glutamate + Orthophosphate + ADP <=> L-Glutamyl-tRNA(Gln) + L-Glutamine + ATP + H2O (R03905, EC 6.3.5.7). Catalysed by aspartyl-tRNA(Asn)/glutamyl-tRNA(Gln) amidotransferase subunit A: GLX_05230, GLX_14590; aspartyl-tRNA(Asn)/glutamyl-tRNA(Gln) amidotransferase subunit B: GLX_05220; aspartyl-tRNA(Asn)/glutamyl-tRNA(Gln) amidotransferase subunit C: GLX_05240.
- 2',3'-Cyclic CMP <=> 3'-CMP. 2',3'-Cyclic CMP + H2O <=> 3'-CMP (R03929, EC 3.1.4.16). Catalysed by 2',3'-cyclic-nucleotide 2'-phosphodiesterase: GLX_20980.
- 5-Hydroxyindoleacetaldehyde <=> 5-Hydroxyindoleacetate. 5-Hydroxyindoleacetaldehyde + NAD+ + H2O <=> 5-Hydroxyindoleacetate + H+ + NADH (R04903, EC 1.2.1.3). Catalysed by aldehyde dehydrogenase (NAD+): GLX_00700.
- 5-Hydroxykynurenamine <=> 4,6-Dihydroxyquinoline. 5-Hydroxykynurenamine + H2O + Oxygen <=> 4,6-Dihydroxyquinoline + Ammonia + Hydrogen peroxide + H2O (R04908, EC 1.4.3.4). Catalysed by monoamine oxidase: GLX_01410.
- 5-Hydroxykynurenamine <=> 5-Hydroxykynurenine. 5-Hydroxykynurenamine + CO2 <=> 5-Hydroxykynurenine (R04909, EC 4.1.1.28). Catalysed by aromatic-L-amino-acid/L-tryptophan decarboxylase: GLX_05560.
- L-Selenocystathionine <=> Selenohomocysteine. L-Selenocystathionine + H2O <=> Selenohomocysteine + Ammonia + Pyruvate (R04941, EC 4.4.1.13). Catalysed by cysteine-S-conjugate beta-lyase: GLX_07300.
- Selenohomocysteine <=> L-Selenomethionine. Selenohomocysteine + 5-Methyltetrahydropteroyltri-L-glutamate <=> L-Selenomethionine + Tetrahydropteroyltri-L-glutamate (R09365, EC 2.1.1.13, 2.1.1.14). Catalysed by 5-methyltetrahydrofolate--homocysteine methyltransferase: GLX_20300; 5-methyltetrahydropteroyltriglutamate--homocysteine methyltransferase: GLX_12020, GLX_12060, GLX_29450.
- L-Selenomethionine <=> Selenomethionyl-tRNA(Met). ATP + L-Selenomethionine + tRNA(Met) <=> AMP + Diphosphate + Selenomethionyl-tRNA(Met) (R04773, EC 6.1.1.10). Catalysed by methionyl-tRNA synthetase: GLX_07050.
- 2',3'-Cyclic GMP <=> Guanosine 3'-phosphate. 2',3'-Cyclic GMP + H2O <=> Guanosine 3'-phosphate (R05135, EC 3.1.4.16). Catalysed by 2',3'-cyclic-nucleotide 2'-phosphodiesterase: GLX_20980.
- trans-3-Chloroacrylic acid <=> trans-3-Chloroallyl aldehyde. trans-3-Chloroallyl aldehyde + H2O <=> trans-3-Chloroacrylic acid + 2 H+ (R05237, EC 1.2.1.3). Catalysed by aldehyde dehydrogenase (NAD+): GLX_00700.
- trans-3-Chloroallyl aldehyde <=> trans-3-Chloro-2-propene-1-ol. trans-3-Chloro-2-propene-1-ol + NAD+ <=> trans-3-Chloroallyl aldehyde + NADH + H+ (R05233, EC 1.1.1.1). Catalysed by S-(hydroxymethyl)glutathione dehydrogenase / alcohol dehydrogenase: GLX_06680; alcohol dehydrogenase, propanol-preferring: GLX_07290, GLX_21790.
- cis-3-Chloroacrylic acid <=> cis-3-Chloroallyl aldehyde. cis-3-Chloroallyl aldehyde + H2O <=> cis-3-Chloroacrylic acid + 2 H+ (R05238, EC 1.2.1.3). Catalysed by aldehyde dehydrogenase (NAD+): GLX_00700.
- cis-3-Chloroallyl aldehyde <=> cis-3-Chloro-2-propene-1-ol. cis-3-Chloro-2-propene-1-ol + NAD+ <=> cis-3-Chloroallyl aldehyde + NADH + H+ (R05234, EC 1.1.1.1). Catalysed by S-(hydroxymethyl)glutathione dehydrogenase / alcohol dehydrogenase: GLX_06680; alcohol dehydrogenase, propanol-preferring: GLX_07290, GLX_21790.
- Chloroacetic acid <=> Chloroacetaldehyde. Chloroacetaldehyde + NAD+ + H2O <=> Chloroacetic acid + NADH + H+ (R05286, EC 1.2.1.3). Catalysed by aldehyde dehydrogenase (NAD+): GLX_00700.
- Chloroacetic acid <=> Glycolate. Chloroacetic acid + H2O <=> Glycolate + Hydrochloric acid (R05287, EC 3.8.1.3). Catalysed by haloacetate dehalogenase: GLX_29910.
- cis-2-Chloro-4-carboxymethylenebut-2-en-1,4-olide <=> 2-Chloromaleylacetate. cis-2-Chloro-4-carboxymethylenebut-2-en-1,4-olide + H2O <=> 2-Chloromaleylacetate (R05511, EC 3.1.1.45). Catalysed by carboxymethylenebutenolidase: GLX_06370.
- 1-Carboxybiuret <=> Urea-1,3-dicarboxylate. 1-Carboxybiuret + H2O <=> Urea-1,3-dicarboxylate + Ammonia (R12333, EC 3.5.1.131). Catalysed by 1-carboxybiuret hydrolase: GLX_26950.
- Cobalt-precorrin 3 <=> Cobalt-precorrin 4. Cobalt-precorrin 3 + S-Adenosyl-L-methionine <=> Cobalt-precorrin 4 + S-Adenosyl-L-homocysteine (R05809, EC 2.1.1.131). Catalysed by precorrin-3B C17-methyltransferase / cobalt-factor III methyltransferase: GLX_19960.
- D-Sorbitol <=> L-Sorbose. D-Sorbitol + NADP+ <=> L-Sorbose + NADPH + H+ (R07346, EC 1.1.1.289). Catalysed by sorbose reductase: GLX_20590.
- 4-Fluoromuconolactone <=> 2-Maleylacetate. 4-Fluoromuconolactone + H2O <=> 2-Maleylacetate + Hydrofluoric acid (R08121, EC 3.1.1.45). Catalysed by carboxymethylenebutenolidase: GLX_06370.
- Ethanol <=> Acetaldehyde. Ethanol + Ubiquinone <=> Acetaldehyde + Ubiquinol (R09479, EC 1.1.5.5). Catalysed by alcohol dehydrogenase (quinone), dehydrogenase subunit: GLX_26610; alcohol dehydrogenase (quinone), cytochrome c subunit: GLX_11300, GLX_26600.
- Linamarin <=> Acetone cyanohydrin. Linamarin + H2O <=> Acetone cyanohydrin + beta-D-Glucose (R10040, EC 3.2.1.21). Catalysed by beta-glucosidase: GLX_23850, GLX_25110.
- L-Allothreonine <=> L-2-Amino-3-oxobutanoic acid. L-Allothreonine + NADP+ <=> L-2-Amino-3-oxobutanoic acid + NADPH + H+ (R10851, EC 1.1.1.381). Catalysed by 3-hydroxy acid dehydrogenase / malonic semialdehyde reductase: GLX_11250.
- (S)-2-Aminobutanoate <=> 2-Oxobutanoate. (S)-2-Aminobutanoate + 2-Oxoglutarate <=> 2-Oxobutanoate + L-Glutamate (R10991, EC 2.6.1.42). Catalysed by branched-chain amino acid aminotransferase: GLX_17830, GLX_20070.
- (S)-2-Aminobutanoate <=> gamma-L-Glutamyl-L-2-aminobutyrate. ATP + L-Glutamate + (S)-2-Aminobutanoate <=> ADP + Orthophosphate + gamma-L-Glutamyl-L-2-aminobutyrate (R10993, EC 6.3.2.2). Catalysed by glutamate---cysteine ligase: GLX_06340.
- gamma-L-Glutamyl-L-2-aminobutyrate <=> Ophthalmate. ATP + gamma-L-Glutamyl-L-2-aminobutyrate + Glycine <=> ADP + Orthophosphate + Ophthalmate (R10994, EC 6.3.2.3). Catalysed by glutathione synthase: GLX_26180.
- Dextran <=> Isomaltose (R11309, EC 3.2.1.11). Catalysed by dextranase: GLX_18520.
- Oxamate <=> Oxalate. Oxamate + H2O <=> Oxalate + Ammonia (R11617, EC 3.5.1.126). Catalysed by oxamate amidohydrolase: GLX_26960.
- H. pylori KDO2-lipid IVA <=> Stearoyl-KDO2-lipid IVA. Octadecanoyl-[acyl-carrier protein] + H. pylori KDO2-lipid IVA <=> Stearoyl-KDO2-lipid IVA + Acyl-carrier protein (R12193, EC 2.3.1.-). Catalysed by Kdo2-lipid IVA lauroyltransferase/acyltransferase: GLX_06280.
- Acyl-[acyl-carrier protein] <=> Acyl phosphate. Acyl-[acyl-carrier protein] + Orthophosphate <=> Acyl phosphate + Acyl-carrier protein (R12240, EC 2.3.1.274). Catalysed by phosphate acyltransferase: GLX_09080.
- Daidzin <=> Daidzein. Daidzin + H2O <=> Daidzein + beta-D-Glucose (R13051, EC 3.2.1.21). Catalysed by beta-glucosidase: GLX_23850, GLX_25110.
- Acyl-[acyl-carrier protein] + Malonyl-[acyl-carrier protein] <=> 3-Oxoacyl-[acyl-carrier protein] + CO2 + Acyl-carrier protein (R02768, EC 2.3.1.179). Catalysed by 3-oxoacyl-[acyl-carrier-protein] synthase II: GLX_00420.

## Other genes on the map
- GLX_16230: ubiquinol-cytochrome c reductase iron-sulfur subunit [K00411; EC 7.1.1.8]
- GLX_17680: ubiquinol-cytochrome c reductase cytochrome b [K00412]
- GLX_26460: ubiquinol-cytochrome c reductase cytochrome c1 [K00413]
- GLX_17790: ATP synthase F0 [K02108]
- GLX_17760: ATP synthase F0 B' chain [K02109]
- GLX_17770: ATP synthase F0 B' chain [K02109]
- GLX_14130: ATP synthase F1 alpha subunit [K02111; EC 7.1.2.2, 7.2.2.1]
- GLX_14110: ATP synthase F1 beta subunit [K02112; EC 7.1.2.2, 7.2.2.1]
- GLX_14140: ATP synthase F1 delta subunit [K02113]
- GLX_14100: ATP synthase F1 epsilon subunit [K02114]
- GLX_14120: ATP synthase F1 gamma subunit [K02115]
- GLX_17780: ATP synthase F0 [K02128]
- GLX_26200: cytochrome c oxidase subunit 1 [K02274; EC 7.1.1.9]
- GLX_26660: cytochrome o ubiquinol oxidase subunit III [K02299]
- GLX_26670: cytochrome o ubiquinol oxidase subunit IV [K02300]
- ftsI (GLX_08170): cell division transpeptidase protein FtsI [K03587; EC 3.4.16.4]
- GLX_02910: NADH dehydrogenase [K03885; EC 1.6.5.9]
- GLX_11740: NADH dehydrogenase [K03885; EC 1.6.5.9]
- GLX_19530: penicillin-binding protein 1A [K05366; EC 2.4.99.28, 3.4.16.4]
- GLX_24330: cell division transpeptidase protein [K05515; EC 3.4.16.4]
- GLX_07080: D-alanyl-D-alanine carboxypeptidase [K07258; EC 3.4.16.4]
- GLX_11190: D-alanyl-D-alanine serine-type carboxypeptidase [K07258; EC 3.4.16.4]
- GLX_05440: cytochrome c [K08738]
- GLX_03580: isomerase, N-acylglucosamine 2-epimerase [K18479; EC 5.3.1.31]

This pathway is Metabolic pathways - Komagataeibacter medellinensis.
KEGG pathway gxy01100

## Modules complete in this genome
- Valine/isoleucine biosynthesis, pyruvate => valine / 2-oxobutanoate => isoleucine (M00019)
- Serine biosynthesis, glycerate-3P => serine (M00020)
- Cysteine biosynthesis, serine => cysteine (M00021)
- Shikimate pathway, phosphoenolpyruvate + erythrose-4P => chorismate (M00022)
- Tryptophan biosynthesis, chorismate => tryptophan (M00023)
- Histidine biosynthesis, PRPP => histidine (M00026)
- Ornithine biosynthesis, glutamate => ornithine (M00028)
- Pyrimidine degradation, uracil => beta-alanine, thymine => 3-aminoisobutanoate (M00046)
- De novo purine biosynthesis, PRPP + glutamine => IMP (M00048)
- Adenine ribonucleotide biosynthesis, IMP => ADP,ATP (M00049)
- Guanine ribonucleotide biosynthesis, IMP => GDP,GTP (M00050)
- Pyrimidine ribonucleotide biosynthesis, UMP => UDP/UTP,CDP/CTP (M00052)
- Deoxyribonucleotide biosynthesis, ADP/GDP/CDP/UDP => dATP/dGTP/dCTP/dUTP (M00053)
- NADH:quinone oxidoreductase, prokaryotes (M00144)
- Succinate dehydrogenase, prokaryotes (M00149)
- Citrate cycle, first carbon oxidation, oxaloacetate => 2-oxoglutarate (M00010)
- Citrate cycle, second carbon oxidation, 2-oxoglutarate => oxaloacetate (M00011)
- Glycolysis, core module involving three-carbon compounds (M00002)
- Pentose phosphate pathway (Pentose phosphate cycle) (M00004)
- PRPP biosynthesis, ribose-5P => PRPP (M00005)
- Pentose phosphate pathway, oxidative phase, glucose-6P => ribulose-5P (M00006)
- NAD biosynthesis, aspartate => quinolinate => NAD (M00115)
- Glutathione biosynthesis, glutamate => glutathione (M00118)
- Pentose phosphate pathway, non-oxidative phase, fructose-6P => ribose-5P (M00007)
- Entner-Doudoroff pathway, glucose-6P => glyceraldehyde-3P + pyruvate (M00008)
- Citrate cycle (TCA cycle, Krebs cycle) (M00009)
- Proline biosynthesis, glutamate => proline (M00015)
- Lysine biosynthesis, succinyl-DAP pathway, aspartate => lysine (M00016)
- Threonine biosynthesis, aspartate => homoserine => threonine (M00018)
- Coenzyme A biosynthesis, pantothenate => CoA (M00120)
- Cobalamin biosynthesis, cobyrinate a,c-diamide => cobalamin (M00122)
- Biotin biosynthesis, pimeloyl-ACP/CoA => biotin (M00123)
- Cytochrome bc1 complex respiratory unit (M00151)
- UDP-Glc biosynthesis, Glc => UDP-Glc (M00549)
- Glycine cleavage system (M00621)
- Cytochrome o ubiquinol oxidase (M00417)
- Isoleucine biosynthesis, threonine => 2-oxobutanoate => isoleucine (M00570)
- Pimeloyl-ACP biosynthesis, BioC-BioH pathway, malonyl-ACP => pimeloyl-ACP (M00572)
- Leucine biosynthesis, 2-oxoisovalerate => 2-oxoisocaproate (M00432)
- Fatty acid biosynthesis, initiation (M00082)
- Fatty acid biosynthesis, elongation (M00083)
- Pyruvate oxidation, pyruvate => acetyl-CoA (M00307)
- Phosphatidylcholine (PC) biosynthesis, PE => PC (M00091)
- Phosphatidylethanolamine (PE) biosynthesis, PA => PS => PE (M00093)
- Arginine biosynthesis, ornithine => arginine (M00844)
- dTDP-L-Rha biosynthesis, Glc-1P => dTDP-L-Rha (M00793)
- Lipoic acid biosynthesis, plants and bacteria, octanoyl-ACP => dihydrolipoyl-E2/H (M00881)
- Pyrimidine deoxyribonucleotide biosynthesis, UDP => dTTP (M00938)
- UDP-GlcNAc biosynthesis, prokaryotes, Fru-6P => UDP-GlcNAc (M00909)
- Thiamine salvage pathway, HMP/HET => TMP (M00899)
- UDP-MurNAc biosynthesis, Fru-6P => UDP-MurNAc (M00995)
- PreQ1 biosynthesis, GTP => 7-Aminomethyl-7-deazaguanine (M00988)
- UDP-GlcA/GalA biosynthesis, UDP-Glc => UDP-GlcA => UDP-GalA (M00999)
- GDP-Man biosynthesis, Fru-6P => GDP-Man (M01000)
